Lactobacillus rhamnosus strain ASCC 290 (Tjmoutinho/Lactobacillus): Naphthalene degradation
Organism: Lacticaseibacillus rhamnosus
7 reactions and 3 genes.
The model file names no subsystems; reactions are grouped by the subsystem or pathway that their identifiers have in BiGG, VMH, KEGG or MetaCyc, so a group may be only a fragment of its pathway.

1. rxn04723, EC 1.2.1.-
   H2O + NAD + 3-Methylsalicylaldehyde <=> NADH + 2 H+ + 3-Methylsalicylate  (cytosol)
   Genes: 47715_._129_._peg_._2792

2. (2-naphthyl)methanol:NAD+ oxidoreductase, EC 1.1.1.1
   NAD + (2-Naphthyl)methanol <=> NADH + H+ + 2-Naphthaldehyde  (cytosol)
   Genes: 47715_._129_._peg_._2425 or 47715_._129_._peg_._550

3. rxn04737, EC 1.2.1.-
   H2O + NAD + 2-Naphthaldehyde <=> NADH + 2 H+ + 2-Naphthoic acid  (cytosol)
   Genes: 47715_._129_._peg_._2792

4. salicylaldehyde:NAD+ oxidoreductase, EC 1.2.1.-, 1.2.1.65
   H2O + NAD + Salicylaldehyde <=> NADH + 2 H+ + SALC  (cytosol)
   Genes: 47715_._129_._peg_._2792

5. 1-hydroxymethylnaphthalene:NAD+ oxidoreductase, EC 1.1.1.1
   NAD + 1-Naphthalenemethanol <=> NADH + H+ + 1-Naphthaldehyde  (cytosol)
   Genes: 47715_._129_._peg_._2425 or 47715_._129_._peg_._550

6. rxn04727, EC 1.2.1.-
   H2O + NAD + 1-Naphthaldehyde <=> NADH + 2 H+ + 1-Naphthoic acid  (cytosol)
   Genes: 47715_._129_._peg_._2792

7. rxn04744, EC 1.2.1.-
   H2O + NAD + 4-Hydroxymethylsalicylaldehyde <=> NADH + 2 H+ + 4-Hydroxymethylsalicylate  (cytosol)
   Genes: 47715_._129_._peg_._2792

Genes: 47715_._129_._peg_._2792, 47715_._129_._peg_._2425, 47715_._129_._peg_._550